One subsystem of 46228.9 (emmamglass/ProbioticsAndWomensHealth), a genome-scale metabolic model of [Ruminococcus] lactaris: 14 reactions and 19 genes.
The model file names no subsystems; reactions are grouped by the subsystem or pathway that their identifiers have in BiGG, VMH, KEGG or MetaCyc, so a group may be only a fragment of its pathway.
Gene identifiers with a prefix, such as ert:EUR_01360, appear to be sequence matches in KEGG and can belong to other species.

- Phosphate + Sucrose <=> D-Fructose + Glucose-1-phosphate in the cytosol. Sucrose:Phosphate Alpha-D-Glucosyltransferase (EC 2.4.1.7), encoded by ert:EUR_01360.
- Amylose + Glucose-1-phosphate <=> Starch + Phosphate in the cytosol. 1,4-alpha-D-Glucan:orthophosphate alpha-D-glucosyltransferase (EC 2.4.1.1), encoded by bhan:CGC63_00850 or pfu:PF1108 or rto:RTO_26270 or rto:RTO_01600.
- ATP + Glucose-1-phosphate => ADPglucose + PPi in the cytosol. Adenosine Diphosphate Glucose Pyrophosphorylase (EC 2.7.7.27), encoded by spon:HME9304_00711 or rto:RTO_14720 or rto:RTO_03460 or rto:RTO_03450 or rto:RTO_14710.
- beta-D-Glucose 1-phosphate <=> beta-D-Glucose 6-phosphate in the cytosol. beta-D-Glucose 1-phosphate 1,6-phosphomutase (EC 5.4.2.6), encoded by cbei:LF65_01915 or aarg:Aargi30884_05980.
- TRHL + Protein N-pros-phosphohistidine <=> Trehalose 6-phosphate + Protein histidine in the cytosol. rxn11965 (EC 2.7.1.69), encoded by phx:KGNDJEFE_00644.
- H2O + Trehalose 6-phosphate <=> ALPHA-D-GLUCOSE + 6-O-phosphonato-alpha-D-glucopyranose in the cytosol. Alpha,Alpha-Trehalose-6-Phosphate Phosphoglucohydrolase (EC 3.2.1.122), encoded by elp:P12B_c3817.
- H2O + maltose-6-phosphate <=> ALPHA-D-GLUCOSE + 6-O-phosphonato-alpha-D-glucopyranose in the cytosol. Maltose-6'-phosphate 6-phosphoglucohydrolase (EC 3.2.1.122), encoded by elp:P12B_c3817.
- Brachiose + H2O <=> beta-D-Glucose + ALPHA-D-GLUCOSE in the cytosol. Isomaltose 6-alpha-D-glucanohydrolase (EC 3.2.1.10), encoded by lalw:BTM29_01645.
- CELB + H2O <=> 2 beta-D-Glucose in the cytosol. Cellobiose Glucohydrolase (EC 3.2.1.21), encoded by pms:KNP414_03467.
- H2O + Maltose <=> 2 ALPHA-D-GLUCOSE in the cytosol. maltose glucohydrolase (EC 3.2.1.20), encoded by csci:HDCHBGLK_01304.
- H2O + Sucrose <=> ALPHA-D-GLUCOSE + FRUCTOSE in the cytosol. R06088 (EC 3.2.1.20, 3.2.1.26, 3.2.1.48), encoded by csci:HDCHBGLK_01304.
- FRUCTOSE + ATP <=> ADP + H+ + 6-O-phosphonato-beta-D-fructofuranose in the cytosol. Hexokinase (EC 2.7.1.1, 2.7.1.4), encoded by cthm:CFE_0367 or blab:EYS05_09105.
- Maltose + Protein N-pros-phosphohistidine <=> maltose-6-phosphate + Protein histidine in the cytosol. Protein-N(pai)-phosphohistidine:sugar N(pai)-phosphotransferase (EC 2.7.1.69), encoded by phx:KGNDJEFE_00644.
- D-Glucoside + H2O <=> ROH + D-Glucose in the cytosol. D-Glucoside glucohydrolase (EC 3.2.1.21), encoded by pms:KNP414_03467.

Genes: bhan:CGC63_00850, pfu:PF1108, rto:RTO_26270, rto:RTO_01600, ert:EUR_01360, cbei:LF65_01915, aarg:Aargi30884_05980, spon:HME9304_00711, rto:RTO_14720, rto:RTO_03460, rto:RTO_03450, rto:RTO_14710, cthm:CFE_0367, blab:EYS05_09105, phx:KGNDJEFE_00644, elp:P12B_c3817, lalw:BTM29_01645, csci:HDCHBGLK_01304, pms:KNP414_03467

Subsystem: Starch and sucrose metabolism